# Sulfur cycle - Neoundibacterium piscinae
KEGG pathway upi01320
Organism: Neoundibacterium piscinae (Prokaryotes > Bacteria > Betaproteobacteria > Neoundibacterium)
Genes are placed on KEGG's reference pathway by orthology. The organism may not use every step.
Class: Pathway map

## Assimilatory sulfate reduction, sulfate => H2S (module M00176, partly present)
(1) Sulfate => Adenylyl sulfate. ATP + Sulfate <=> Diphosphate + Adenylyl sulfate (R00529, EC 2.7.7.4). Catalysed by sulfate adenylyltransferase subunit 1: EJG51_006945; sulfate adenylyltransferase subunit 2: cysD (EJG51_006940).
(2) Adenylyl sulfate => 3'-Phosphoadenylyl sulfate. Reaction R00509. No gene is listed for this step.
(3) 3'-Phosphoadenylyl sulfate => Sulfite. Thioredoxin + 3'-Phosphoadenylyl sulfate <=> Thioredoxin disulfide + Sulfite + Adenosine 3',5'-bisphosphate (R02021, EC 1.8.4.8). Catalysed by phosphoadenosine phosphosulfate reductase: EJG51_006935.
(4) Sulfite => Hydrogen sulfide. Hydrogen sulfide + 3 NADP+ + 3 H2O <=> Sulfite + 3 NADPH + 3 H+ (R00858, EC 1.8.1.2). Catalysed by sulfite reductase (NADPH) flavoprotein alpha-component: EJG51_010565; sulfite reductase (NADPH) hemoprotein beta-component: EJG51_006925.

## Further reactions
Thiosulfate => Tetrathionate. 2 Thiosulfate + 2 Ferricytochrome c <=> Tetrathionate + 2 Ferrocytochrome c (R00029, EC 1.8.2.2). Catalysed by thiosulfate dehydrogenase: EJG51_013015.
Hydrogen sulfide => L-Cysteine. O-Acetyl-L-serine + Hydrogen sulfide <=> L-Cysteine + Acetate (R00897, EC 2.5.1.47). Catalysed by cysteine synthase: cysK (EJG51_001755).

## Modules complete in this genome
Cysteine biosynthesis, serine => cysteine (M00021)
